Organism: Rattus norvegicus
Category: Metabolic

Description
A triglyceride (TG, triacylglycerol, TAG, or triacylglyceride) is an ester derived from glycerol and three fatty acids. Triglycerides are the main constituents of body fat in humans and other animals, as well as vegetable fat. They are also present in the blood to enable the bidirectional transference of adipose fat and blood glucose from the liver, and are a major component of human skin oils (Wikipedia). De novo biosynthesis of triglycerides is also known as the phosphatidic acid pathway, and it is mainly associated with the liver and adipose tissue. All membrane-localized enzymes are coloured dark green in the image. First, dihydroxyacetone phosphate (or glycerone phosphate) from glycolysis is used by the cytosolic enzyme glycerol-3-phosphate dehydrogenase [NAD(+)] to synthesize sn-glycerol 3-phosphate. Second, the mitochondrial outer membrane enzyme glycerol-3-phosphate acyltransferase esterifies an acyl-group to the sn-1 position of sn-glycerol 3-phosphate to form 1-acyl-sn-glycerol 3-phosphate (lysophosphatidic acid or LPA). The next three steps are localized to the endoplasmic reticulum membrane. The enzyme 1-acyl-sn-glycerol-3-phosphate acyltransferase converts LPA into phosphatidic acid (1,2-diacyl-sn-glycerol 3-phosphate) by esterifying an acyl-group to the sn-2 position of the glycerol backbone. Next, magnesium-dependent phosphatidate phosphatase catalyzes the conversion of phosphatidic acid into diacylglycerol. Last, the enzyme diacylglycerol O-acyltransferase synthesizes triacylglycerol from diacylglycerol and a fatty acyl-CoA.

Proteins
Glycerol-3-phosphate dehydrogenase [NAD(+)] (Gpd1l, D3ZAP9); Glycerol-3-phosphate acyltransferase 2, mitochondrial (Gpat2, D3ZI76); 1-acylglycerol-3-phosphate O-acyltransferase 1; Lipin 2; Diacylglycerol O-acyltransferase 1 (Dgat1, Q9ERM3)

Metabolites
Adrenoyl-CoA; Coenzyme A; DG(14:1(9Z)/16:1(9Z)/0:0); Dihydroxyacetone phosphate; Glycerol 3-phosphate; Hydrogen Ion; LPA(14:1(9Z)/0:0); Myristoleoyl-CoA; NAD; NADH; PA(14:1(9Z)/16:1(9Z)); Palmitoleyl-CoA; Phosphate; TG(14:1(9Z)/16:1(9Z)/22:4(7Z,10Z,13Z,16Z)); Water

Reactions and transport
1. NADH + Dihydroxyacetone phosphate + Hydrogen Ion => NAD + Glycerol 3-phosphate; enzyme: Glycerol-3-phosphate dehydrogenase [NAD(+)], cytoplasmic (Gpd1l)
2. Myristoleoyl-CoA + Glycerol 3-phosphate => Coenzyme A + LPA(14:1(9Z)/0:0); enzyme: Glycerol-3-phosphate acyltransferase 2, mitochondrial (Gpat2)
3. Transport: LPA(14:1(9Z)/0:0) [Mitochondrial Outer Membrane] => LPA(14:1(9Z)/0:0) [Endoplasmic Reticulum Membrane]
4. LPA(14:1(9Z)/0:0) + Palmitoleyl-CoA => Coenzyme A + PA(14:1(9Z)/16:1(9Z)); enzyme: 1-acylglycerol-3-phosphate O-acyltransferase 1
5. PA(14:1(9Z)/16:1(9Z)) + Water => Phosphate + DG(14:1(9Z)/16:1(9Z)/0:0); enzyme: Lipin 2
6. DG(14:1(9Z)/16:1(9Z)/0:0) + Adrenoyl-CoA => Coenzyme A + TG(14:1(9Z)/16:1(9Z)/22:4(7Z,10Z,13Z,16Z)); enzyme: Diacylglycerol O-acyltransferase (Dgat1)

Linked pathways
Glycolysis via Dihydroxyacetone phosphate

Pathway: De Novo Triacylglycerol Biosynthesis TG(14:1(9Z)/16:1(9Z)/22:4(7Z,10Z,13Z,16Z)) (SMP0088450, PW089469)